MetaCyc:ketogenesis in an organism or community that the file does not name
Subsystem of Model Exported from COBRA Toolbox (emilpaulitz/PCM), a genome-scale metabolic model of an organism or community that the file does not name. It holds 3 reactions and 9 genes.

reaction | equation | compartment | EC | gene rule | PMID
R00238: acetyl-CoA:acetyl-CoA C-acetyltransferase | 2 [FA0705] CoA 2:0 [Acetyl coenzyme A] + 4 H+, proton <-> CoA + Acetoacetyl-CoA | chloroplast | 2.3.1.16, 2.3.1.9 | lcl_NC_048269.1_prot_XP_034604950.1_3334 or lcl_NC_048269.1_prot_XP_034604952.1_3335 | -
R01978: acetyl-CoA:acetoacetyl-CoA C-acetyltransferase (thioester-hydrolysing, carboxymethyl-forming) | H2O, water + [FA0705] CoA 2:0 [Acetyl coenzyme A] + Acetoacetyl-CoA -> CoA + (S)-3-Hydroxy-3-methylglutaryl-CoA | chloroplast | 2.3.3.10 | Potri.003G120300 or Potri.001G111700 or Potri.003G120400 | -
R01360: (S)-3-hydroxy-3-methylglutaryl-CoA acetoacetate-lyase (acetyl-CoA-forming) | (S)-3-Hydroxy-3-methylglutaryl-CoA -> [FA0705] CoA 2:0 [Acetyl coenzyme A] + 4 H+, proton + Acetoacetate | chloroplast | 4.1.3.4 | Potri.001G274100 or Potri.009G068600 or Potri.006G036800 or Potri.016G035100 | -